Thiamine metabolism in Bifidobacterium dentium ATCC 27678
Subsystem of 473819.7 (emmamglass/ProbioticsAndWomensHealth), a genome-scale metabolic model of Bifidobacterium dentium ATCC 27678. It holds 9 reactions and 9 genes.
The model file names no subsystems; reactions are grouped by the subsystem or pathway that their identifiers have in BiGG, VMH, KEGG or MetaCyc, so a group may be only a fragment of its pathway.
Identifiers like bdn:BBDE_1279 are KEGG genes, often of other species, which seem to stand in for this genome's matching genes.

1. Thiamin Hydrolase (rxn32104_c), EC 3.5.99.2
   Toxopyrimidine + 4-Methyl-5--2-hydroxyethyl-thiazole -> H2O + Thiamin  (cytosol)
   Genes: bdn:BBDE_1279 or bde:BDP_2140

2. Thiamine Pyrophosphokinase (rxn32226_c), EC 2.7.6.2
   ATP + Thiamin <-> TPP + AMP + H+  (cytosol)
   Genes: bde:BDP_1513

3. Thiamin Diphosphate Phosphohydrolase (rxn31790_c), EC 3.6.1.15
   H2O + TPP <-> Phosphate + H+ + Thiamine phosphate  (cytosol)
   Genes: psuu:Psuf_007680

4. Rxnqt-4191.D (rxn33098_c), EC 3.1.3.-, 3.1.3.100, 3.1.3.2
   Thiamine phosphate + H2O -> Phosphate + H+ + Thiamin  (cytosol)
   Genes: bde:BDP_2181 or psuu:Psuf_007680

5. Tmp-Ppase (rxn29006_c), EC 2.5.1.3
   H+ + 4-Methyl-5--2-phosphoethyl-thiazole + 4-Amino-2-methyl-5-diphosphomethylpyrimidine <-> PPi + Thiamine phosphate  (cytosol)
   Genes: tco:Theco_1139

6. Hydroxymethylpyrimidine Kinase (Phosphorylating) (rxn28046_c), EC 2.7.1.49
   ATP + Toxopyrimidine <-> ADP + H+ + 4-Amino-5-phosphomethyl-2-methylpyrimidine  (cytosol)
   Genes: bde:BDP_1599

7. Hydroxymethylpyrimidine Phosphokinase (rxn28109_c), EC 2.7.4.7
   4-Amino-5-phosphomethyl-2-methylpyrimidine + ATP <-> 4-Amino-2-methyl-5-diphosphomethylpyrimidine + ADP  (cytosol)
   Genes: bde:BDP_1599

8. Hydroxyethylthiazole Kinase (rxn31983_c), EC 2.7.1.50
   ATP + 4-Methyl-5--2-hydroxyethyl-thiazole <-> 4-Methyl-5--2-phosphoethyl-thiazole + ADP + H+  (cytosol)
   Genes: bde:BDP_1597

9. 1-Deoxy-D-Xylulose-5-Phosphate Synthase (rxn27845_c), EC 2.2.1.7
   Pyruvate + H+ + Glyceraldehyde3-phosphate -> CO2 + 1-deoxy-D-xylulose5-phosphate  (cytosol)
   Genes: bde:BDP_0712